GCA_000024945.1 (dienerlab/2026_strain_course): limonene degradation IV (anaerobic)
Organism: an organism or community that the file does not name
23 reactions and 1 gene.

1. 2,5-dioxopentanoate:NADP+ 5-oxidoreductase (rxn00196_c0), EC 1.2.1.3
   H2O + NADP + 2,5-Dioxopentanoate <-> 2 H+ + NADPH + 2-Oxoglutarate  (cytosol)
   Genes: CP001820_1_1384

2. Acetaldehyde:NAD+ oxidoreductase (rxn00506_c0), EC 1.2.1.3
   H2O + NAD + Acetaldehyde -> 2 H+ + NADH + Acetate  (cytosol)
   Genes: CP001820_1_1384

3. 3-aminopropanal:NAD+ oxidoreductase (rxn00653_c0), EC 1.2.1.3
   2 H+ + NADH + beta-Alanine <-> H2O + NAD + 3-Aminopropanal  (cytosol)
   Genes: CP001820_1_1384

4. D-Glyceraldehyde:NAD+ oxidoreductase (rxn01286_c0), EC 1.2.1.3
   H2O + NAD + D-Glyceraldehyde -> 2 H+ + NADH + Glycerate  (cytosol)
   Genes: CP001820_1_1384

5. 4-Aminobutyraldehyde:NAD+ oxidoreductase (rxn01459_c0), EC 1.2.1.3
   H2O + NADP + 4-Aminobutanal -> 2 H+ + NADPH + GABA  (cytosol)
   Genes: CP001820_1_1384

6. 4-aminobutanal:NAD+ 1-oxidoreductase (rxn01851_c0), EC 1.2.1.3
   H2O + NAD + 4-Aminobutanal -> 2 H+ + NADH + GABA  (cytosol)
   Genes: CP001820_1_1384

7. Indole-3-acetaldehyde:NAD+ oxidoreductase (rxn01937_c0), EC 1.2.1.3
   H2O + NAD + Indoleacetaldehyde <-> 2 H+ + NADH + Indoleacetate  (cytosol)
   Genes: CP001820_1_1384

8. 2-Propyn-1-al:NAD+ oxidoreductase (rxn02106_c0), EC 1.2.1.3
   H2O + NAD + 2-Propyn-1-al <-> 2 H+ + NADH + Propynoate  (cytosol)
   Genes: CP001820_1_1384

9. D-Glucuronolactone:NAD+ oxidoreductase (rxn02122_c0), EC 1.2.1.3
   2 H2O + NAD + Glucurone -> 3 H+ + NADH + D-Glucarate  (cytosol)
   Genes: CP001820_1_1384

10. 4-Trimethylammoniobutanal:NAD+ 1-oxidoreductase (rxn02350_c0), EC 1.2.1.3
   H2O + NAD + 4-Trimethylammoniobutanal <-> 2 H+ + NADH + gamma-butyrobetaine  (cytosol)
   Genes: CP001820_1_1384

11. 3,4-Dihydroxyphenylacetaldehyde:NAD+ oxidoreductase (rxn02364_c0), EC 1.2.1.3
   H2O + NAD + Protocatechuatealdehyde <-> 2 H+ + NADH + Homoprotocatechuate  (cytosol)
   Genes: CP001820_1_1384

12. (S)-Methylmalonate semialdehyde:NAD+ oxidoreductase (rxn02729_c0), EC 1.2.1.3
   H2O + NAD + 3-Oxo-2-methylpropanoate <-> 2 H+ + NADH + Methylmalonate  (cytosol)
   Genes: CP001820_1_1384

13. Imidazole acetaldehyde:NAD+ oxidoreductase (rxn02853_c0), EC 1.2.1.3
   H2O + NAD + Imidazole acetaldehyde <-> 2 H+ + NADH + 4-Imidazoleacetate  (cytosol)
   Genes: CP001820_1_1384

14. 3alpha,7alpha-Dihydroxy-5beta-cholestan-26-al:NAD+ oxidoreductase (rxn03106_c0), EC 1.2.1.3
   H2O + NAD + 3alpha,7alpha-Dihydroxy-5beta-cholestan-26-al <-> 2 H+ + NADH + 3alpha,7alpha-Dihydroxy-5beta-cholestanate  (cytosol)
   Genes: CP001820_1_1384

15. 3,4-Dihydroxymandelaldehyde:NAD+ oxidoreductase (rxn03335_c0), EC 1.2.1.3
   H2O + NAD + 3,4-Dihydroxymandelaldehyde <-> 2 H+ + NADH + Dihydroxymandelic acid  (cytosol)
   Genes: CP001820_1_1384

16. 3-Methoxy-4-hydroxyphenylglycolaldehyde:NAD+ oxidoreductase (rxn03343_c0), EC 1.2.1.3
   H2O + NAD + 3-Methoxy-4-hydroxyphenylglycolaldehyde <-> 2 H+ + NADH + Vanillylmandelic acid  (cytosol)
   Genes: CP001820_1_1384

17. 5-Hydroxyindoleacetaldehyde:NAD+ oxidoreductase (rxn03354_c0), EC 1.2.1.3
   H2O + NAD + 5-Hydroxyindoleacetaldehyde <-> 2 H+ + NADH + 5-Hydroxyindoleacetate  (cytosol)
   Genes: CP001820_1_1384

18. N4-Acetylaminobutanal:NAD+ oxidoreductase (rxn03423_c0), EC 1.2.1.3
   H2O + NAD + N4-Acetylaminobutanal <-> 2 H+ + NADH + 4-Acetamidobutanoate  (cytosol)
   Genes: CP001820_1_1384

19. Chloroacetaldehyde:NAD+ oxidoreductase (rxn03598_c0), EC 1.2.1.3
   H2O + NAD + 2-Chloroethanal <-> 2 H+ + NADH + Chloroacetic acid  (cytosol)
   Genes: CP001820_1_1384

20. Aldehyde:NAD+ oxidoreductase (rxn04234_c0), EC 1.2.1.3
   H2O + NAD + Perillaldehyde <-> 2 H+ + NADH + Perillic acid  (cytosol)
   Genes: CP001820_1_1384

21. 1-octanal dehydrogenase (NAD+) (rxn09975_c0), EC 1.2.1.3
   H2O + NAD + octanal <-> 2 H+ + NADH + octanoate  (cytosol)
   Genes: CP001820_1_1384

22. fatty aldehyde dehydrogenase (rxn19124_c0), EC 1.2.1.3
   H2O + NAD + 1-Octanal <-> 2 H+ + NADH + octanoate  (cytosol)
   Genes: CP001820_1_1384

23. 3-Butyn-1-al:NAD+ oxidoreductase (rxn33160_c0), EC 1.2.1.3
   H2O + NAD + 3-Butyn-1-al <-> 2 H+ + NADH + 3-Butynoate  (cytosol)
   Genes: CP001820_1_1384